# Cardiolipin Biosynthesis CL(15:0/18:2(9Z,11Z)/20:0/23:0) (SMP0221939, PW223632)

Organism: Homo sapiens
Category: Metabolite Pathway / Metabolic

## Reactions among these elements
1. Dihydroxyacetone phosphate + NADH => Glycerol 3-phosphate + NAD; catalysed by Glycerol-3-phosphate dehydrogenase [NAD(+)], cytoplasmic (GPD1)
2. CDP-DG(15:0/15:0) + Glycerol 3-phosphate => PGP(15:0/15:0) + Cytidine monophosphate; catalysed by CDP-diacylglycerol--glycerol-3-phosphate 3-phosphatidyltransferase, mitochondrial

## Proteins
Glycerol-3-phosphate dehydrogenase [NAD(+)], cytoplasmic (GPD1, P21695); 1-Acyl-sn-glycerol-3-phosphate acyltransferase epsilon (AGPAT5, Q9NUQ2); Phosphatidate cytidylyltransferase 2 (CDS2, O95674); CDP-diacylglycerol--glycerol-3-phosphate 3-phosphatidyltransferase, mitochondrial (PGS1, Q32NB8); Phosphatidylglycerophosphatase and protein-tyrosine phosphatase 1 (PTPMT1, Q8WUK0); Cardiolipin synthase (CRLS1, Q9UJA2); Glycerol-3-phosphate acyltransferase

## Genes in the diagram
GPAM

## Metabolites
CDP-DG(15:0/15:0); Coenzyme A; Cytidine monophosphate; Cytidine triphosphate; Dihydroxyacetone phosphate; Glycerol 3-phosphate; Hydrogen Ion; LysoPA(15:0/0:0); NAD; NADH; Oleoyl-CoA; PA(15:0/15:0); PG(16:0/16:0); PGP(15:0/15:0); Phosphate; Pyrophosphate; Tetradecanoyl-CoA ; Water

## Description
Cardiolipin (CL) is an important component of the inner mitochondrial membrane where it constitutes about 20% of the total lipid composition. It is essential for the optimal function of numerous enzymes that are involved in mitochondrial energy metabolism (Wikipedia). Cardiolipin biosynthesis occurs mainly in the mitochondria, but there also exists an alternative synthesis route for CDP-diacylglycerol that takes place in the endoplasmic reticulum. This second route may supplement this pathway. All membrane-localized enzymes are coloured dark green in the image. First, dihydroxyacetone phosphate (or glycerone phosphate) from glycolysis is used by the cytosolic enzyme glycerol-3-phosphate dehydrogenase [NAD(+)] to synthesize sn-glycerol 3-phosphate. Second, the mitochondrial outer membrane enzyme glycerol-3-phosphate acyltransferase esterifies an acyl-group to the sn-1 position of sn-glycerol 3-phosphate to form 1-acyl-sn-glycerol 3-phosphate (lysophosphatidic acid or LPA). Third, the enzyme 1-acyl-sn-glycerol-3-phosphate acyltransferase converts LPA into phosphatidic acid (PA or 1,2-diacyl-sn-glycerol 3-phosphate) by esterifying an acyl-group to the sn-2 position of the glycerol backbone. PA is then transferred to the inner mitochondrial membrane to continue cardiolipin synthesis. Fourth, magnesium-dependent phosphatidate cytidylyltransferase catalyzes the conversion of PA into CDP-diacylglycerol. Fifth, CDP-diacylglycerol--glycerol-3-phosphate 3-phosphatidyltransferase synthesizes phosphatidylglycerophosphate (PGP). Sixth, phosphatidylglycerophosphatase and protein-tyrosine phosphatase dephosphorylates PGP to form phosphatidylglycerol (PG). Last, cardiolipin synthase catalyzes the synthesis of cardiolipin by transferring a phosphatidyl group from a second CDP-diacylglycerol to PG. It requires a divalent metal cation cofactor.

## References
PMID 16678169, PMID 21173190, PMID 22409430, PMID 18238778, PMID 16460752, PMID 24549054, PMID 7772607, PMID 14702039, PMID 17974005